Gut microbiome atlas model msp_0180: Amino sugar and nucleotide sugar metabolism
Organism: Blautia coccoides == Blautia producta (metagenomic species pangenome msp_0180)
18 reactions.
The model file names no subsystems; reactions are grouped by the subsystem or pathway that their identifiers have in BiGG, VMH, KEGG or MetaCyc, so a group may be only a fragment of its pathway.

1. Hexosaminidase, EC 3.2.1.52
   H2O + Chitobiose → 2 N-Acetyl-D-glucosamine  (cytosol)

2. ATP:N-acetyl-D-glucosamine 6-phosphotransferase, EC 2.7.1.59
   ATP + N-Acetyl-D-glucosamine → ADP + N-Acetyl-D-glucosamine 6-phosphate  (cytosol)

3. N-Acetyl-D-glucosamine-6-phosphate amidohydrolase, EC 3.5.1.25
   H2O + N-Acetyl-D-glucosamine 6-phosphate → Acetate + D-Glucosamine phosphate  (cytosol)

4. D-Glucosamine-6-phosphate ketol-isomerase(deaminating), EC 3.5.99.6
   H2O + D-Glucosamine phosphate ⇌ NH3 + D-fructose-6-phosphate  (cytosol)

5. D-Glucosamine 1-phosphate 1,6-phosphomutase, EC 5.4.2.10, 5.4.2.2
   D-Glucosamine1-phosphate ⇌ D-Glucosamine phosphate  (cytosol)

6. N-Acetyl-D-glucosamine 6-phosphate 2-epimerase, EC 5.1.3.9
   N-Acetyl-D-glucosamine 6-phosphate ⇌ N-Acetylmannosamine 6-phosphate  (cytosol)

7. N-Acyl-D-glucosamine 2-epimerase, EC 5.1.3.8
   N-Acetyl-D-glucosamine ⇌ N-Acetyl-D-mannosamine  (cytosol)

8. N-Acetylneuraminate pyruvate-lyase, EC 4.1.3.3
   Neu5Ac ⇌ Pyruvate + N-Acetyl-D-mannosamine  (cytosol)

9. CTP:N-acylneuraminate cytidylyltransferase, EC 2.7.7.43
   CTP + Neu5Ac → PPi + CMP-N-acetylneuraminate  (cytosol)

10. ATP:D-glucosamine phosphotransferase, EC 2.7.1.1, 2.7.1.8
   ATP + GLUM → ADP + D-Glucosamine phosphate  (cytosol)

11. CDPglucose 4,6-hydro-lyase, EC 4.2.1.45
   CDP-glucose → H2O + CDP-4-dehydro-6-deoxy-D-glucose  (cytosol)

12. CTP:N-acylneuraminate cytidylyltransferase, EC 2.7.7.43
   CTP + NeuNGc → PPi + CMP-NeuNGc  (cytosol)

13. Acetyl-CoA:D-glucosamine-1-phosphate N-acetyltransferase, EC 2.3.1.157, 2.3.1.4
   Acetyl-CoA + D-Glucosamine1-phosphate → CoA + H+ + N-Acetyl-D-glucosamine1-phosphate  (cytosol)

14. UTP:N-acetyl-alpha-D-glucosamine-1-phosphate uridylyltransferase, EC 2.7.7.23
   UTP + N-Acetyl-D-glucosamine1-phosphate ⇌ PPi + UDP-N-acetylglucosamine  (cytosol)

15. Phosphoenolpyruvate:UDP-N-acetyl-D-glucosamine, EC 2.5.1.7
   UDP-N-acetylglucosamine + Phosphoenolpyruvate ⇌ Phosphate + H+ + UDP-N-acetylglucosamine enolpyruvate  (cytosol)

16. UDP-N-acetylmuramate:NADP+ oxidoreductase, EC 1.1.1.158
   NADH + H+ + UDP-N-acetylglucosamine enolpyruvate → NAD + UDP-MurNAc  (cytosol)

17. UDP-N-acetylmuramate:NADP+ oxidoreductase, EC 1.1.1.158
   NADPH + H+ + UDP-N-acetylglucosamine enolpyruvate → NADP + UDP-MurNAc  (cytosol)

18. rxn07476, EC 2.7.8.-
   Undecaprenylphosphate + UDP-L-Ara4FN ⇌ UDP + Undecaprenyl phosphate alpha-L-Ara4FN  (cytosol)